Generated by homology with MetaCyc database (JunGeng/Microbiota-D3): photosynthetic 3-hydroxybutanoate biosynthesis (engineered)
Organism: Bacteroides ovatus
4 reactions and 5 genes.

reaction | equation | compartment | EC | gene rule | PMID
2,3-bisphosphoglycerate-independent phosphoglycerate mutase;2,3-bisphosphoglycerate-dependent phosphoglycerate mutase;cofactor-independent phosphoglycerate mutase | 2-phospho-D-glycerate <-> 3-phospho-D-glycerate | system | 5.4.2.12 | gpmI [WP_004298240.1] or Bovatus_RS11580 [WP_004323558.1] | -
enolase;phosphoglycerate enolase;phosphopyruvate hydratase | 2-phospho-D-glycerate <-> phosphoenolpyruvate + H2O | system | 4.2.1.11 | eno [WP_004302046.1] | -
pyruvate kinase | ADP + phosphoenolpyruvate + H+ -> ATP + pyruvate | system | 2.7.1.40 | pyk [WP_004296524.1] | -
pyruvate dehydrogenase | coenzyme A + NAD+ + pyruvate -> acetyl-CoA + CO2 + NADH | system | - | lpdA [WP_004297388.1] or lpdA [WP_004298839.1] | -